259315.0 (lanl/friendlyNets): genome-scale metabolic model of uncultured Faecalibacterium sp.
File 259315.0.xml in the GitHub repository lanl/friendlyNets.

The model has 962 reactions, 928 metabolites and 608 genes. Metabolites by compartment: cytosol 836, extracellular space 92.
The model file names no subsystems; reactions are grouped by the subsystem or pathway that their identifiers have in BiGG, VMH, KEGG or MetaCyc, so a group may be only a fragment of its pathway.

Subsystems (reactions, genes):
- Reactions with no subsystem: 202, 191
- Transport: 103, 83
- Exchange and demand reactions: 95, 0
- Purine metabolism: 56, 34
- Pyrimidine metabolism: 54, 32
- Porphyrin and chlorophyll metabolism: 32, 18
- Fatty acid biosynthesis: 24, 15
- Arginine and proline metabolism: 19, 23
- Cysteine and methionine metabolism: 16, 14
- Glycine, serine and threonine metabolism: 15, 12
- Glycolysis / Gluconeogenesis: 14, 20
- Lysine biosynthesis: 14, 8
- Pentose phosphate pathway: 14, 13
- Nicotinate and nicotinamide metabolism: 13, 8
- Galactose metabolism: 13, 13
- Histidine metabolism: 12, 12
- Amino sugar and nucleotide sugar metabolism: 12, 11
- Alanine, aspartate and glutamate metabolism: 12, 19
- Pantothenate and CoA biosynthesis: 11, 10
- Phenylalanine, tyrosine and tryptophan biosynthesis: 11, 11
- Terpenoid backbone biosynthesis: 11, 6
- Ubiquinone and other terpenoid-quinone biosynthesis: 11, 4
- Valine, leucine and isoleucine biosynthesis: 10, 8
- Pentose and glucuronate interconversions: 10, 9
- Riboflavin metabolism: 9, 5
- One carbon pool by folate: 9, 7
- Starch and sucrose metabolism: 8, 10
- Thiamine metabolism: 8, 6
- Peptidoglycan biosynthesis: 7, 6
- Fatty acid elongation: 6, 1
- Streptomycin biosynthesis: 5, 7
- Citrate cycle (TCA cycle): 5, 6
- Folate biosynthesis: 5, 5
- Glycerophospholipid metabolism: 5, 3
- Propanoate metabolism: 5, 6
- Pyruvate metabolism: 5, 9
- Vitamin B6 metabolism: 5, 3
- biotin biosynthesis I: 5, 3
- Glyoxylate and dicarboxylate metabolism: 4, 8
- Fructose and mannose metabolism: 4, 4
- Valine, leucine and isoleucine degradation: 4, 2
- molybdenum cofactor biosynthesis: 4, 5
- Methane metabolism: 3, 4
- Biotin metabolism: 3, 2
- Nitrogen metabolism: 3, 1
- D-Glutamine and D-glutamate metabolism: 3, 3
- Sulfur metabolism: 3, 1
- superpathway of chorismate metabolism: 3, 0
- ubiquinol-8 biosynthesis (eukaryotic): 3, 0
- glycine biosynthesis II: 3, 0
- L-methionine biosynthesis I: 3, 0
- Benzoate degradation: 2, 2
- Lysine degradation: 2, 1
- Taurine and hypotaurine metabolism: 2, 2
- Carbon fixation in photosynthetic organisms: 2, 3
- D-Alanine metabolism: 2, 2
- long-chain fatty acid activation: 2, 4
- Glycerolipid metabolism: 2, 2
- sulfide oxidation III (persulfide dioxygenase): 2, 0
- S-adenosyl-L-methionine cycle I: 1, 1
- (aminomethyl)phosphonate degradation: 1, 1
- 2-deoxy-D-glucose 6-phosphate degradation: 1, 1
- Fatty Acid Degradation: 1, 1
- L-lysine biosynthesis I: 1, 1
- L-idonate degradation: 1, 1
- rubber biosynthesis: 1, 1
- glycerol degradation V: 1, 1
- Glutathione metabolism: 1, 1
- ATP biosynthesis: 1, 17
- Tyrosine metabolism: 1, 1
- Butanoate metabolism: 1, 4
- ophiobolin F biosynthesis: 1, 1
- beta-Alanine metabolism: 1, 2
- Aminobenzoate degradation: 1, 1
- Lipopolysaccharide biosynthesis: 1, 3
- 9-decynoate biosynthesis: 1, 3
- muropeptide degradation: 1, 1
- sedoheptulose bisphosphate bypass: 1, 2
- Phenylalanine metabolism: 1, 4
- thiamine diphosphate biosynthesis I (E. coli): 1, 1
- methylerythritol phosphate pathway I: 1, 1
- glycogen degradation I: 1, 2
- Tryptophan metabolism: 1, 0
- L-lysine degradation VII: 1, 0
- poly(ribitol phosphate) wall teichoic acid biosynthesis I (B. subtilis): 1, 0
- enterobacterial common antigen biosynthesis: 1, 0
- pyridoxal 5'-phosphate biosynthesis II: 1, 0
- L-histidine degradation V: 1, 0
- mixed acid fermentation: 1, 0
- L-cysteine degradation II: 1, 0
- sulfur oxidation II (Fe+3-dependent): 1, 0

Biomass reaction biomass: 0.00719528 Siroheme + 0.00719528 Mn2+ + 0.0544956 L-Tryptophan + 0.0251172 Phosphatidylglycerol dioctadecanoyl + 0.00309563 Stearoyllipoteichoic acid (n=24), linked, unsubstituted + 0.00719528 Sulfate + 0.00309563 Stearoyllipoteichoic acid (n=24), linked, glucose substituted + 0.0251172 phosphatidylethanolamine dioctadecanoyl + 0.00719528 Heme + 0.0251172 Stearoylcardiolipin (B. subtilis) + 0.00309563 Stearoyllipoteichoic acid (n=24), linked, N-acetyl-D-glucosamine + 0.00309563 tcam + 0.00719528 Ca2+ + 0.00719528 GSH + 0.00719528 Zn2+ + 0.00309563 Stearoyllipoteichoic acid (n=24), linked, D-alanine substituted + 0.00719528 Cl- + 0.00719528 2-Demethylmenaquinone 8 + 0.0116907 dGTP + 0.00719528 S-Adenosyl-L-methionine + 0.409331 Glycine + 0.176189 L-Phenylalanine + RNA transcription + Protein biosynthesis + 0.161028 L-Proline + 0.00719528 Calomide + 0.00719528 Tetrahydrofolate + 0.00719528 FAD + 0.0151845 TTP + 0.0424026 GTP + 0.00309563 glycerol teichoic acid (n=45), linked, unsubstituted + 0.11104 L-Tyrosine + 0.186842 L-Threonine + 0.267561 L-Alanine + 0.0261242 CTP + 0.261005 L-Glutamine + 41.2914 ATP + 0.00719528 NADP + 0.056954 L-Cysteine + 0.00719528 Fe2+ + 0.00719528 BIOT + 0.193398 L-Arginine + 0.00719528 Putrescine + 0.34746 L-Leucine + 0.00719528 UDP-N-acetylglucosamine + 0.00719528 CoA + 0.00719528 ACP + 0.00719528 Spermidine + 0.148326 L-Aspartate + 0.00719528 TPP + 0.00309563 glycerol teichoic acid (n=45), linked, D-ala substituted + 0.00719528 Mg + 0.00309563 Bactoprenyl diphosphate + 0.00719528 NAD + DNA replication + 0.261005 L-Glutamate + 0.00309563 Peptidoglycan polymer (n subunits) + 0.0151845 dATP + 0.00719528 FMN + 0.00719528 K+ + 0.216753 L-Serine + 0.00719528 Menaquinone 8 + 0.307716 L-Valine + 0.148326 L-Asparagine + 41.257 H+ + 0.0819482 L-Histidine + 0.113498 L-Methionine + 0.0116907 dCTP + 0.00719528 Riboflavin + 0.270429 L-Isoleucine + 0.0282247 UTP + 0.00719528 5-Methyltetrahydrofolate + 0.00719528 fe3 + 0.323695 L-Lysine + 0.00719528 10-Formyltetrahydrofolate + 0.00309563 glycerol teichoic acid (n=45), linked, glucose substituted + 0.00719528 Ubiquinone-8 + 0.00719528 Co2+ + 0.00719528 Cu2+ + 0.00719528 Pyridoxal phosphate => Biomass + 0.00719528 Cobinamide + 41.2498 Phosphate + 0.00719528 apo-ACP + 0.00719528 Dimethylbenzimidazole + 41.257 ADP + 0.0123825 Peptidoglycan polymer (n-1 subunits) + 45.354 H2O + 0.184897 PPi